KBase model GCF_000024945.1: genome-scale metabolic model of Veillonella parvula DSM 2008

The model has 958 reactions, 920 metabolites and 579 genes. Metabolites by compartment: cytosol 818, extracellular space 102.
The model file names no subsystems; reactions are grouped by the subsystem or pathway that their identifiers have in BiGG, VMH, KEGG or MetaCyc, so a group may be only a fragment of its pathway.

Subsystems (reactions, genes):
- Reactions with no subsystem: 180, 143
- Exchange and demand reactions: 104, 0
- Transport: 68, 63
- Purine metabolism: 40, 31
- Glycerophospholipid metabolism: 39, 7
- Pyrimidine metabolism: 34, 28
- Porphyrin and chlorophyll metabolism: 34, 28
- Transport, Inner Membrane: 31, 34
- Fatty acid biosynthesis: 22, 7
- Cysteine and methionine metabolism: 18, 17
- Phenylalanine, tyrosine and tryptophan biosynthesis: 18, 17
- Lipopolysaccharide biosynthesis: 18, 13
- Folate biosynthesis: 15, 8
- Arginine and proline metabolism: 15, 13
- Ubiquinone and other terpenoid-quinone biosynthesis: 14, 9
- Glycolysis / Gluconeogenesis: 13, 16
- Terpenoid backbone biosynthesis: 12, 9
- Glycine, serine and threonine metabolism: 12, 14
- Pantothenate and CoA biosynthesis: 11, 7
- Pentose phosphate pathway: 11, 11
- Histidine metabolism: 10, 10
- Lipopolysaccharide Biosynthesis / Recycling: 10, 0
- Oxidative Phosphorylation: 9, 12
- Riboflavin metabolism: 9, 5
- One carbon pool by folate: 9, 6
- Amino sugar and nucleotide sugar metabolism: 9, 10
- Alanine, aspartate and glutamate metabolism: 9, 12
- Pyruvate metabolism: 9, 12
- Valine, leucine and isoleucine biosynthesis: 8, 6
- Lysine biosynthesis: 8, 5
- Nicotinate and nicotinamide metabolism: 8, 5
- Vitamin B6 metabolism: 6, 3
- Thiamine metabolism: 6, 4
- Fatty acid elongation: 6, 1
- Inorganic Ion Transport and Metabolism: 6, 7
- Valine, leucine and isoleucine degradation: 6, 4
- Cofactor and Prosthetic Group Biosynthesis: 5, 7
- Peptidoglycan biosynthesis: 5, 3
- Transport, extracellular: 4, 3
- Streptomycin biosynthesis: 4, 1
- Glyoxylate and dicarboxylate metabolism: 4, 8
- Galactose metabolism: 4, 7
- Propanoate metabolism: 4, 5
- Biotin metabolism: 4, 4
- Methane metabolism: 3, 3
- Glycerolipid metabolism: 3, 3
- Citrate cycle (TCA cycle): 3, 4
- D-Alanine metabolism: 3, 2
- Pentose and glucuronate interconversions: 3, 2
- D-Glutamine and D-glutamate metabolism: 3, 3
- Glutathione metabolism: 3, 4
- Lysine degradation: 2, 1
- Phenylalanine metabolism: 2, 3
- Lipid A-core biosynthesis (E. coli K-12): 2, 3
- Taurine and hypotaurine metabolism: 2, 2
- Transport, Vacuolar: 2, 1
- Fructose and mannose metabolism: 2, 2
- Carbon fixation in photosynthetic organisms: 2, 3
- superpathway of chorismate metabolism: 2, 2
- Citric Acid Cycle: 2, 2
- adenosylcobalamin biosynthesis II (aerobic): 2, 1
- beta-Alanine metabolism: 2, 2
- long-chain fatty acid activation: 2, 1
- Ascorbate and aldarate metabolism: 2, 0
- Biosynthesis of siderophore group nonribosomal peptides: 1, 1
- superpathway of (Kdo)2-lipid A biosynthesis: 1, 1
- (aminomethyl)phosphonate degradation: 1, 1
- Cysteine Metabolism: 1, 2
- Purine and Pyrimidine Biosynthesis: 1, 2
- Fatty Acid Degradation: 1, 1
- poly(ribitol phosphate) wall teichoic acid biosynthesis I (B. subtilis): 1, 1
- Teichoic acid biosynthesis: 1, 1
- superpathway of phospholipid biosynthesis I (bacteria): 1, 2
- Aminobenzoate degradation: 1, 1
- superoxide radicals degradation: 1, 1
- Nitrogen metabolism: 1, 2
- rubber biosynthesis: 1, 1
- ATP biosynthesis: 1, 5
- Butanoate metabolism: 1, 1
- ophiobolin F biosynthesis: 1, 1
- enterobacterial common antigen biosynthesis: 1, 1
- aerobic respiration I (cytochrome c): 1, 2
- Quinone Biosynthesis: 1, 1
- Selenocompound metabolism: 1, 1
- Benzoate degradation: 1, 2
- L-methionine salvage from L-homocysteine: 1, 1
- pyruvate to cytochrome bo oxidase electron transfer: 1, 1
- Methionine and cysteine metabolism: 1, 1
- Central Metabolism: 1, 2
- Carbon fixation pathways in prokaryotes: 1, 2
- Channel-type facilitator: 1, 4
- Styrene degradation: 1, 1
- Nucleotide Metabolism: 1, 1
- superpathway of histidine, purine, and pyrimidine biosynthesis: 1, 2
- Tryptophan metabolism: 1, 1
- sedoheptulose bisphosphate bypass: 1, 1
- Fatty acid activation: 1, 1
- L-lysine biosynthesis I: 1, 0
- L-isoleucine degradation I: 1, 0
- Fatty acid synthesis: 1, 0
- Lipids: 1, 0
- Toluene degradation: 1, 0
- Valine, leucine, and isoleucine metabolism: 1, 0
- L-leucine degradation I: 1, 0

Biomass reaction GramNegativeBiomass auto biomass: 35.5403 H2O + 40.1102 ATP + 0.00309647 NAD + 0.00309647 NADP + 0.00309647 CoA + 0.00309647 FAD + 0.00309647 Pyridoxal phosphate + 0.00309647 S-Adenosyl-L-methionine + 0.219088 L-Glutamate + 0.00309647 Heme + 0.00309647 Mn2+ + 0.50987 Glycine + 0.00309647 Zn2+ + 0.427934 L-Alanine + 0.135407 GTP + 0.285438 L-Lysine + 0.200831 L-Aspartate + 0.00309647 GSH + 0.00309647 Sulfate + 0.246697 L-Arginine + 0.0841036 CTP + 0.219088 L-Glutamine + 0.179456 L-Serine + 0.00309647 TPP + 0.00309647 Cu2+ + 0.127801 L-Methionine + 0.0908319 UTP + 0.00309647 Ca2+ + 0.0472019 L-Tryptophan + 0.154519 L-Phenylalanine + 0.120677 L-Tyrosine + 0.0761465 L-Cysteine + 0.00309647 Tetrahydrofolate + 0.00309647 Cl- + 0.375389 L-Leucine + 0.0196757 dATP + 0.00309647 Putrescine + 0.0792636 L-Histidine + 0.184355 L-Proline + 0.200831 L-Asparagine + 0.00309647 Co2+ + 0.352233 L-Valine + 0.211073 L-Threonine + 0.00309647 Calomide + 0.00309647 10-Formyltetrahydrofolate + 0.00309647 K+ + 0.00309647 Riboflavin + 0.0123694 dGTP + 0.00309647 Mg + 0.00309647 Spermidine + 0.241799 L-Isoleucine + 0.00309647 5-Methyltetrahydrofolate + 0.0123694 dCTP + 0.0196757 TTP + 0.00309647 Siroheme + 0.0250106 Bactoprenyl diphosphate + 0.00309647 Fe2+ + 0.00309647 fe3 + 0.00309647 ACP + 0.00309647 2-Demethylmenaquinone 8 + 0.0250106 core oligosaccharide lipid A + 0.00309647 Menaquinone 8 + 0.010648 phosphatidylethanolamine dioctadecanoyl + 0.010648 Phosphatidylglycerol dioctadecanoyl + 0.00309647 Ubiquinone-8 + 0.0250106 Peptidoglycan polymer (n subunits) + 0.010648 Diisoheptadecanoylphosphatidylethanolamine + 0.010648 Dianteisoheptadecanoylphosphatidylethanolamine + 0.010648 Diisoheptadecanoylphosphatidylglycerol + 0.010648 Dianteisoheptadecanoylphosphatidylglycerol + 0.010648 Stearoylcardiolipin (B. subtilis) + 0.010648 Isoheptadecanoylcardiolipin (B. subtilis) + 0.010648 Anteisoheptadecanoylcardiolipin (B. subtilis) + Protein biosynthesis + DNA replication + RNA transcription => 40 ADP + 39.9969 Phosphate + 0.484608 PPi + 40 H+ + 0.00309647 Dimethylbenzimidazole + 0.00309647 Cobinamide + Biomass + 0.00309647 apo-ACP + 0.0250106 Peptidoglycan polymer (n-1 subunits)